Organism: Mus musculus
Category: Metabolic

Description:
A triglyceride (TG, triacylglycerol, TAG, or triacylglyceride) is an ester derived from glycerol and three fatty acids. Triglycerides are the main constituents of body fat in humans and other animals, as well as vegetable fat. They are also present in the blood to enable the bidirectional transference of adipose fat and blood glucose from the liver, and are a major component of human skin oils (Wikipedia). De novo biosynthesis of triglycerides is also known as the phosphatidic acid pathway, and it is mainly associated with the liver and adipose tissue. All membrane-localized enzymes are coloured dark green in the image. First, dihydroxyacetone phosphate (or glycerone phosphate) from glycolysis is used by the cytosolic enzyme glycerol-3-phosphate dehydrogenase [NAD(+)] to synthesize sn-glycerol 3-phosphate. Second, the mitochondrial outer membrane enzyme glycerol-3-phosphate acyltransferase esterifies an acyl-group to the sn-1 position of sn-glycerol 3-phosphate to form 1-acyl-sn-glycerol 3-phosphate (lysophosphatidic acid or LPA). The next three steps are localized to the endoplasmic reticulum membrane. The enzyme 1-acyl-sn-glycerol-3-phosphate acyltransferase converts LPA into phosphatidic acid (1,2-diacyl-sn-glycerol 3-phosphate) by esterifying an acyl-group to the sn-2 position of the glycerol backbone. Next, magnesium-dependent phosphatidate phosphatase catalyzes the conversion of phosphatidic acid into diacylglycerol. Last, the enzyme diacylglycerol O-acyltransferase synthesizes triacylglycerol from diacylglycerol and a fatty acyl-CoA.

Reactions and transport:
1. NADH + Dihydroxyacetone phosphate + Hydrogen Ion => NAD + Glycerol 3-phosphate; enzyme: Glycerol-3-phosphate dehydrogenase [NAD(+)], cytoplasmic (Gpd1)
2. Docosanoyl-CoA + Glycerol 3-phosphate => Coenzyme A + LPA(22:0/0:0); enzyme: Glycerol-3-phosphate acyltransferase 1, mitochondrial (Gpam)
3. Transport: LPA(22:0/0:0) [Mitochondrial Outer Membrane] => LPA(22:0/0:0) [Endoplasmic Reticulum Membrane]
4. Tridecanoyl-CoA + LPA(22:0/0:0) => Coenzyme A + PA(22:0/13:0); enzyme: 1-acyl-sn-glycerol-3-phosphate acyltransferase beta (Agpat2)
5. PA(22:0/13:0) + Water => Phosphate + DG(22:0/13:0/0:0); enzyme: Phosphatidate phosphatase LPIN1 (Lpin1)
6. Isohexadecanoyl-CoA + DG(22:0/13:0/0:0) => Coenzyme A + TG(22:0/13:0/i-16:0); enzyme: Diacylglycerol O-acyltransferase 1 (Dgat1)

Linked pathways:
Glycolysis via Dihydroxyacetone phosphate

Proteins:
Diacylglycerol O-acyltransferase 1 (Dgat1, Q9Z2A7); Glycerol-3-phosphate acyltransferase 1, mitochondrial (Gpam, Q61586); Phosphatidate phosphatase LPIN1 (Lpin1, Q91ZP3); 1-acyl-sn-glycerol-3-phosphate acyltransferase beta (Agpat2, Q8K3K7); Glycerol-3-phosphate dehydrogenase [NAD(+)], cytoplasmic (Gpd1, P13707)

Metabolites:
Coenzyme A; DG(22:0/13:0/0:0); Dihydroxyacetone phosphate; Docosanoyl-CoA; Glycerol 3-phosphate; Hydrogen Ion; Isohexadecanoyl-CoA; LPA(22:0/0:0); NAD; NADH; PA(22:0/13:0); Phosphate; TG(22:0/13:0/i-16:0); Tridecanoyl-CoA; Water

Pathway: De Novo Triacylglycerol Biosynthesis TG(22:0/13:0/i-16:0) (SMP0102474, PW103514)